AGORA2 Prevotella oralis HGA0225: Reactions with no subsystem
Organism: Prevotella oralis HGA0225
1 reaction.

reaction | equation | compartment | EC | gene rule | PMID
bio1 | 0.0079397 10-Formyltetrahydrofolate + 0.0079397 2-Demethylmenaquinone 8 + 0.0079397 5-Methyltetrahydrofolate + 0.0079397 acyl carrier protein + 0.0018061 Peptidoglycan polymer (n subunits) + 0.0079397 Adenosylcobalamin + 0.26756 L-alanine + 0.0079397 S-Adenosyl-L-methionine + 0.1934 L-arginine + 0.14833 L-asparagine + 0.14833 L-aspartate + 41.2914 ATP + 0.0079397 calcium(2+) + 0.0079397 Chloride + 0.0085871 cardiolipin (tetraoctadecanoyl, n-C18:0) + 0.0085871 cardiolipin (14-methyl-hexadecanoyl, anteiso-C17) + 0.0085871 cardiolipin (15-methyl-hexadecanoyl, iso-C17) + 0.0079397 CoA + 0.0079397 Co2+ + 0.025039 core oligosaccharide lipid A + 0.026124 CTP + 0.0079397 Cu2+ + 0.056954 L-cysteine + 0.014862 dATP + 0.012013 dCTP + 0.012013 dGTP + DNA replication + 0.02504 dTDP-L-rhamnose + 0.014862 dTTP + 0.0079397 FAD + 0.0079397 Fe2+ + 0.0079397 Fe3+ + 0.261 L-glutamine + 0.261 L-glutamate + 0.40933 Glycine + 0.0079397 Reduced glutathione + 0.042403 GTP + 41.257 H+ + 0.081948 L-histidine + 0.27043 L-isoleucine + 0.0079397 potassium + 0.02504 KDO(2)-lipid IV(A) with laurate + 0.34746 L-leucine + 0.3237 L-lysine + 0.1135 L-methionine + 0.0079397 magnesium + 0.0079397 Mn2+ + 0.0079397 Menaquinone 8 + 0.0079397 NAD+ + 0.0079397 NADP+ + 0.0085871 phosphatidylethanolamine (dioctadecanoyl, n-C18:0) + 0.0085871 Phosphatidylethanolamine (14-methyl-hexadecanoyl, anteiso-C17) + 0.0085871 Phosphatidylethanolamine (15-methyl-hexadecanoyl, iso-C17) + 0.0085871 Phosphatidylglycerol (dioctadecanoyl, n-C18:0) + 0.0085871 Phosphatidylglycerol (14-methyl-hexadecanoyl, anteiso-C17) + 0.0085871 Phosphatidylglycerol (15-methyl-hexadecanoyl, iso-C17) + 0.17619 L-phenylalanine + 0.0079397 Protoheme + 0.16103 L-proline + Protein biosynthesis + 0.0079397 Putrescine + 0.0079397 Pyridoxal 5-phosphate + 0.0079397 Ubiquinone-8 + 0.0079397 Riboflavin + RNA transcription + 0.21675 L-serine + 0.0079397 Siroheme + 0.0079397 sulfate + 0.0079397 Spermidine + 0.0079397 5,6,7,8-Tetrahydrofolate + 0.0079397 Thiamine diphosphate + 0.18684 L-threonine + 0.054496 L-tryptophan + 0.11104 L-tyrosine + 0.0018061 Undecaprenyl diphosphate + 0.028225 UTP + 0.30772 L-valine + 0.0079397 Zinc => 0.0072242 Peptidoglycan polymer (n-1 subunits) + 41.257 ADP + 0.0079397 apoprotein + Produced biomass + 0.0079397 Cobinamide + 0.0079397 5,6-Dimethylbenzimidazole + 45.354 H2O + 41.2491 phosphate + 0.1849 Diphosphate | cytoplasm | - | - | -